One subsystem of AGORA2 Escherichia coli KTE130, a genome-scale metabolic model of Escherichia coli KTE130, version 2.01: 1160 reactions (part 3 of 6).

381. Copper export via ATPase, periplasmatic
   ATP [cytosol] + Cu2+ [cytosol] + Water [cytosol] => ADP [cytosol] + Cu2+ [periplasm] + proton [cytosol] + hydrogenphosphate [cytosol]

382. cerivastatin-M1-glucuronide diffusion extracellular to periplasm
   cerivastatin-M1-glucuronide [extracellular space] <=> cerivastatin-M1-glucuronide [periplasm]

383. Glucuronate transport in via proton symport cerivastatin-M1-glucuronide, periplasmatic
   cerivastatin-M1-glucuronide [periplasm] + proton [periplasm] => cerivastatin-M1-glucuronide [cytosol] + proton [cytosol]

384. cerivastatin-M23-glucuronide diffusion extracellular to periplasm
   cerivastatin-M23-glucuronide [extracellular space] <=> cerivastatin-M23-glucuronide [periplasm]

385. Glucuronate transport in via proton symport cerivastatin-M23-glucuronide, periplasmatic
   cerivastatin-M23-glucuronide [periplasm] + proton [periplasm] => cerivastatin-M23-glucuronide [cytosol] + proton [cytosol]

386. Cyanate diffusion extracellular to periplasm
   Cyanate [extracellular space] <=> Cyanate [periplasm]

387. Cyanate transport via proton symport, periplasmatic
   Cyanate [periplasm] + proton [periplasm] => Cyanate [cytosol] + proton [cytosol]

388. Cytidine diffusion extracellular to periplasm
   Cytidine [extracellular space] <=> Cytidine [periplasm]

389. cytidine transport in via proton symport, periplasmatic
   Cytidine [periplasm] + proton [periplasm] => Cytidine [cytosol] + proton [cytosol]

390. Cytidine Transport in via Sodium Symport, periplasmatic
   Cytidine [periplasm] + Sodium [periplasm] => Cytidine [cytosol] + Sodium [cytosol]

391. Clonazepam diffusion extracellular to periplasm
   Clonazepam [extracellular space] <=> Clonazepam [periplasm]

392. Deaminated Amiodarone Glucuronide (M14) diffusion extracellular to periplasm
   Deaminated Amiodarone Glucuronide (M14) [extracellular space] <=> Deaminated Amiodarone Glucuronide (M14) [periplasm]

393. Glucuronate transport in via proton symport Deaminated Amiodarone Glucuronide (M14), periplasmatic
   Deaminated Amiodarone Glucuronide (M14) [periplasm] + proton [periplasm] => Deaminated Amiodarone Glucuronide (M14) [cytosol] + proton [cytosol]

394. beta-glucuronidase reaction product export Deaminated Amiodarone (M5), periplasmatic
   Deaminated Amiodarone (M5) [cytosol] => Deaminated Amiodarone (M5) [periplasm]

395. Deaminated Amiodarone (M5) diffusion extracellular to periplasm
   Deaminated Amiodarone (M5) [extracellular space] <=> Deaminated Amiodarone (M5) [periplasm]

396. 2-deoxyadenosine diffusion extracellular to periplasm
   2-deoxyadenosine [extracellular space] <=> 2-deoxyadenosine [periplasm]

397. deoxyadenosine transport in via proton symport reversible, periplasmatic
   2-deoxyadenosine [periplasm] + proton [periplasm] <=> 2-deoxyadenosine [cytosol] + proton [cytosol]

398. Diclofenac Acyl Glucuronide diffusion extracellular to periplasm
   Diclofenac Acyl Glucuronide [extracellular space] <=> Diclofenac Acyl Glucuronide [periplasm]

399. Glucuronate transport in via proton symport Diclofenac Acyl Glucuronide, periplasmatic
   Diclofenac Acyl Glucuronide [periplasm] + proton [periplasm] => Diclofenac Acyl Glucuronide [cytosol] + proton [cytosol]

400. beta-glucuronidase reaction product export Diclofenac, periplasmatic
   Diclofenac [cytosol] => Diclofenac [periplasm]

401. Diclofenac diffusion extracellular to periplasm
   Diclofenac [extracellular space] <=> Diclofenac [periplasm]

402. deoxycholic acid diffusion extracellular to periplasm
   deoxycholic acid [extracellular space] <=> deoxycholic acid [periplasm]

403. Deoxycytidine diffusion extracellular to periplasm
   Deoxycytidine [extracellular space] <=> Deoxycytidine [periplasm]

404. deoxycytidine transport in via proton symport reversible, periplasmatic
   Deoxycytidine [periplasm] + proton [periplasm] <=> Deoxycytidine [cytosol] + proton [cytosol]

405. Di-N-Desethylamiodarone Glucuronide Conjugate (DDEA_Glc)  diffusion extracellular to periplasm
   Di-N-Desethylamiodarone Glucuronide Conjugate (DDEA_Glc) [extracellular space] <=> Di-N-Desethylamiodarone Glucuronide Conjugate (DDEA_Glc) [periplasm]

406. Glucuronate transport in via proton symport Di-N-Desethylamiodarone Glucuronide Conjugate (DDEA_Glc), periplasmatic
   Di-N-Desethylamiodarone Glucuronide Conjugate (DDEA_Glc) [periplasm] + proton [periplasm] => Di-N-Desethylamiodarone Glucuronide Conjugate (DDEA_Glc) [cytosol] + proton [cytosol]

407. beta-glucuronidase reaction product export Di-N-Desethylamiodarone (DDEA), periplasmatic
   Di-N-Desethylamiodarone (DDEA) [cytosol] => Di-N-Desethylamiodarone (DDEA) [periplasm]

408. Di-N-Desethylamiodarone (DDEA)  diffusion extracellular to periplasm
   Di-N-Desethylamiodarone (DDEA) [extracellular space] <=> Di-N-Desethylamiodarone (DDEA) [periplasm]

409. Desmethylastemozole Glucuronide diffusion extracellular to periplasm
   Desmethylastemozole Glucuronide [extracellular space] <=> Desmethylastemozole Glucuronide [periplasm]

410. Glucuronate transport in via proton symport Desmethylastemozole Glucuronide, periplasmatic
   Desmethylastemozole Glucuronide [periplasm] + proton [periplasm] => Desmethylastemozole Glucuronide [cytosol] + proton [cytosol]

411. beta-glucuronidase reaction product export Desmethylastemizole, periplasmatic
   Desmethylastemizole [cytosol] => Desmethylastemizole [periplasm]

412. Desmethylastemizole diffusion extracellular to periplasm
   Desmethylastemizole [extracellular space] <=> Desmethylastemizole [periplasm]

413. Gemcitabine diffusion extracellular to periplasm
   Gemcitabine [extracellular space] <=> Gemcitabine [periplasm]

414. Cytidine Deaminase (Gemcitabine), periplasmatic
   Gemcitabine + Water + proton => 2,2-Difluorodeoxyuridine + Ammonium  (periplasm)

415. 2,2-Difluorodeoxyuridine diffusion extracellular to periplasm
   2,2-Difluorodeoxyuridine [extracellular space] <=> 2,2-Difluorodeoxyuridine [periplasm]

416. glycochenodeoxycholate diffusion extracellular to periplasm
   glycochenodeoxycholate [extracellular space] <=> glycochenodeoxycholate [periplasm]

417. Deoxyguanosine diffusion extracellular to periplasm
   Deoxyguanosine [extracellular space] <=> Deoxyguanosine [periplasm]

418. deoxyguanosine transport in via proton symport, periplasmatic
   Deoxyguanosine [periplasm] + proton [periplasm] => Deoxyguanosine [cytosol] + proton [cytosol]

419. 5,6-Dihydro-5-fluorouracil diffusion extracellular to periplasm
   5,6-Dihydro-5-fluorouracil [extracellular space] <=> 5,6-Dihydro-5-fluorouracil [periplasm]

420. 5,6-Dihydro 5-Fluoro Uracil Transport via Faciliated Diffusion, periplasmatic
   5,6-Dihydro-5-fluorouracil [periplasm] <=> 5,6-Dihydro-5-fluorouracil [cytosol]

421. 2,3-dihydroxicinnamic acid diffusion extracellular to periplasm
   2,3-dihydroxicinnamic acid [extracellular space] <=> 2,3-dihydroxicinnamic acid [periplasm]

422. 2,3-dihydroxicinnamic acid transport in via proton symport reversible, periplasmatic
   2,3-dihydroxicinnamic acid [periplasm] + proton [periplasm] <=> 2,3-dihydroxicinnamic acid [cytosol] + proton [cytosol]

423. 3-(2,3-Dihydroxyphenyl)propanoate diffusion extracellular to periplasm
   3-(2,3-Dihydroxyphenyl)propanoate [extracellular space] <=> 3-(2,3-Dihydroxyphenyl)propanoate [periplasm]

424. 3-(2,3-Dihydroxyphenyl)propanoate transport in via proton symport reversible, periplasmatic
   3-(2,3-Dihydroxyphenyl)propanoate [periplasm] + proton [periplasm] <=> 3-(2,3-Dihydroxyphenyl)propanoate [cytosol] + proton [cytosol]

425. Digoxin 16-Glucuronide diffusion extracellular to periplasm
   Digoxin 16-Glucuronide [extracellular space] <=> Digoxin 16-Glucuronide [periplasm]

426. Glucuronate transport in via proton symport Digoxin 16-Glucuronide, periplasmatic
   Digoxin 16-Glucuronide [periplasm] + proton [periplasm] => Digoxin 16-Glucuronide [cytosol] + proton [cytosol]

427. beta-glucuronidase reaction product export Digoxin, periplasmatic
   Digoxin [cytosol] => Digoxin [periplasm]

428. Digoxin diffusion extracellular to periplasm
   Digoxin [extracellular space] <=> Digoxin [periplasm]

429. Deoxyinosine diffusion extracellular to periplasm
   Deoxyinosine [extracellular space] <=> Deoxyinosine [periplasm]

430. deoxyinosine transport in via proton symport, periplasmatic
   Deoxyinosine [periplasm] + proton [periplasm] => Deoxyinosine [cytosol] + proton [cytosol]

431. Deleobuvir Glucuronide diffusion extracellular to periplasm
   Deleobuvir Glucuronide [extracellular space] <=> Deleobuvir Glucuronide [periplasm]

432. Glucuronate transport in via proton symport Deleobuvir Glucuronide, periplasmatic
   Deleobuvir Glucuronide [periplasm] + proton [periplasm] => Deleobuvir Glucuronide [cytosol] + proton [cytosol]

433. beta-glucuronidase reaction product export Deleobuvir, periplasmatic
   Deleobuvir [cytosol] => Deleobuvir [periplasm]

434. Deleobuvir diffusion extracellular to periplasm
   Deleobuvir [extracellular space] <=> Deleobuvir [periplasm]

435. Dimethylamine diffusion extracellular to periplasm
   Dimethylamine [extracellular space] <=> Dimethylamine [periplasm]

436. Dimethylamine transport via proton symport, reversible, periplasmatic
   Dimethylamine [periplasm] + proton [periplasm] <=> Dimethylamine [cytosol] + proton [cytosol]

437. Dimethyl sulfoxide diffusion extracellular to periplasm
   Dimethyl sulfoxide [extracellular space] <=> Dimethyl sulfoxide [periplasm]

438. Dimethyl sulfide diffusion extracellular to periplasm
   Dimethyl sulfide [extracellular space] <=> Dimethyl sulfide [periplasm]

439. beta-glucuronidase reaction product export 5-O-Desmethyl Donepezil, periplasmatic
   5-O-Desmethyl Donepezil [cytosol] => 5-O-Desmethyl Donepezil [periplasm]

440. 5-O-Desmethyl Donepezil diffusion extracellular to periplasm
   5-O-Desmethyl Donepezil [extracellular space] <=> 5-O-Desmethyl Donepezil [periplasm]

441. beta-glucuronidase reaction product export 6-O-Desmethyldonepezil, periplasmatic
   6-O-Desmethyldonepezil [cytosol] => 6-O-Desmethyldonepezil [periplasm]

442. 6-O-Desmethyldonepezil diffusion extracellular to periplasm
   6-O-Desmethyldonepezil [extracellular space] <=> 6-O-Desmethyldonepezil [periplasm]

443. Donepezil Metabolite M11 diffusion extracellular to periplasm
   Donepezil Metabolite M11 [extracellular space] <=> Donepezil Metabolite M11 [periplasm]

444. Glucuronate transport in via proton symport Donepezil Metabolite M11, periplasmatic
   Donepezil Metabolite M11 [periplasm] + proton [periplasm] => Donepezil Metabolite M11 [cytosol] + proton [cytosol]

445. Donepezil Metabolite M12 diffusion extracellular to periplasm
   Donepezil Metabolite M12 [extracellular space] <=> Donepezil Metabolite M12 [periplasm]

446. Glucuronate transport in via proton symport Donepezil Metabolite M12, periplasmatic
   Donepezil Metabolite M12 [periplasm] + proton [periplasm] => Donepezil Metabolite M12 [cytosol] + proton [cytosol]

447. Donepezil Metabolite M13 diffusion extracellular to periplasm
   Donepezil Metabolite M13 [extracellular space] <=> Donepezil Metabolite M13 [periplasm]

448. Glucuronate transport in via proton symport Donepezil Metabolite M13, periplasmatic
   Donepezil Metabolite M13 [periplasm] + proton [periplasm] => Donepezil Metabolite M13 [cytosol] + proton [cytosol]

449. Donepezil Metabolite M14 diffusion extracellular to periplasm
   Donepezil Metabolite M14 [extracellular space] <=> Donepezil Metabolite M14 [periplasm]

450. Glucuronate transport in via proton symport Donepezil Metabolite M14, periplasmatic
   Donepezil Metabolite M14 [periplasm] + proton [periplasm] => Donepezil Metabolite M14 [cytosol] + proton [cytosol]

451. beta-glucuronidase reaction product export Donepezil Metabolite M9, periplasmatic
   Donepezil Metabolite M9 [cytosol] => Donepezil Metabolite M9 [periplasm]

452. Donepezil Metabolite M9 diffusion extracellular to periplasm
   Donepezil Metabolite M9 [extracellular space] <=> Donepezil Metabolite M9 [periplasm]

453. Etravarine Dihydroxylated Glucuronide diffusion extracellular to periplasm
   Etravarine Dihydroxylated Glucuronide [extracellular space] <=> Etravarine Dihydroxylated Glucuronide [periplasm]

454. Glucuronate transport in via proton symport Etravarine Dihydroxylated Glucuronide, periplasmatic
   Etravarine Dihydroxylated Glucuronide [periplasm] + proton [periplasm] => Etravarine Dihydroxylated Glucuronide [cytosol] + proton [cytosol]

455. beta-glucuronidase reaction product export Etravarine Dihydroxylated (M4  M5  M6), periplasmatic
   Etravarine Dihydroxylated (M4, M5, M6) [cytosol] => Etravarine Dihydroxylated (M4, M5, M6) [periplasm]

456. Etravarine Dihydroxylated (M4, M5, M6) diffusion extracellular to periplasm
   Etravarine Dihydroxylated (M4, M5, M6) [extracellular space] <=> Etravarine Dihydroxylated (M4, M5, M6) [periplasm]

457. Dihydroxyvoriconazole Glucuronide diffusion extracellular to periplasm
   Dihydroxyvoriconazole Glucuronide [extracellular space] <=> Dihydroxyvoriconazole Glucuronide [periplasm]

458. Glucuronate transport in via proton symport Dihydroxyvoriconazole Glucuronide, periplasmatic
   Dihydroxyvoriconazole Glucuronide [periplasm] + proton [periplasm] => Dihydroxyvoriconazole Glucuronide [cytosol] + proton [cytosol]

459. beta-glucuronidase reaction product export Dihydroxyvoriconazole, periplasmatic
   Dihydroxyvoriconazole [cytosol] => Dihydroxyvoriconazole [periplasm]

460. Dihydroxyvoriconazole diffusion extracellular to periplasm
   Dihydroxyvoriconazole [extracellular space] <=> Dihydroxyvoriconazole [periplasm]

461. 2-deoxy-D-ribose diffusion extracellular to periplasm
   2-deoxy-D-ribose [extracellular space] <=> 2-deoxy-D-ribose [periplasm]

462. Deoxyribose transport via ABC system, periplasmatic
   ATP [cytosol] + 2-deoxy-D-ribose [periplasm] + Water [cytosol] => ADP [cytosol] + 2-deoxy-D-ribose [cytosol] + proton [cytosol] + hydrogenphosphate [cytosol]

463. Deoxyuridine diffusion extracellular to periplasm
   Deoxyuridine [extracellular space] <=> Deoxyuridine [periplasm]

464. deoxyuridine transport in via proton symport, periplasmatic
   Deoxyuridine [periplasm] + proton [periplasm] => Deoxyuridine [cytosol] + proton [cytosol]

465. Dextrorphan O-Glucuronide diffusion extracellular to periplasm
   Dextrorphan O-Glucuronide [extracellular space] <=> Dextrorphan O-Glucuronide [periplasm]

466. Glucuronate transport in via proton symport Dextrorphan O-Glucuronide, periplasmatic
   Dextrorphan O-Glucuronide [periplasm] + proton [periplasm] => Dextrorphan O-Glucuronide [cytosol] + proton [cytosol]

467. beta-glucuronidase reaction product export Dextrorphan, periplasmatic
   Dextrorphan [cytosol] => Dextrorphan [periplasm]

468. Dextrorphan diffusion extracellular to periplasm
   Dextrorphan [extracellular space] <=> Dextrorphan [periplasm]

469. Efavirenz Glucuronide diffusion extracellular to periplasm
   Efavirenz Glucuronide [extracellular space] <=> Efavirenz Glucuronide [periplasm]

470. Glucuronate transport in via proton symport Efavirenz Glucuronide, periplasmatic
   Efavirenz Glucuronide [periplasm] + proton [periplasm] => Efavirenz Glucuronide [cytosol] + proton [cytosol]

471. beta-glucuronidase reaction product export Efavirenz, periplasmatic
   Efavirenz [cytosol] => Efavirenz [periplasm]

472. Efavirenz diffusion extracellular to periplasm
   Efavirenz [extracellular space] <=> Efavirenz [periplasm]

473. Eltrombopag Glucuronide (M2) diffusion extracellular to periplasm
   Eltrombopag Glucuronide (M2) [extracellular space] <=> Eltrombopag Glucuronide (M2) [periplasm]

474. Glucuronate transport in via proton symport Eltrombopag Glucuronide (M2), periplasmatic
   Eltrombopag Glucuronide (M2) [periplasm] + proton [periplasm] => Eltrombopag Glucuronide (M2) [cytosol] + proton [cytosol]

475. Eltrombopag M3 (Glucuronide Conjugate) diffusion extracellular to periplasm
   Eltrombopag M3 (Glucuronide Conjugate) [extracellular space] <=> Eltrombopag M3 (Glucuronide Conjugate) [periplasm]

476. Glucuronate transport in via proton symport Eltrombopag M3 (Glucuronide Conjugate), periplasmatic
   Eltrombopag M3 (Glucuronide Conjugate) [periplasm] + proton [periplasm] => Eltrombopag M3 (Glucuronide Conjugate) [cytosol] + proton [cytosol]

477. Eltrombopag M4 (Glucuronide Conjugate) diffusion extracellular to periplasm
   Eltrombopag M4 (Glucuronide Conjugate) [extracellular space] <=> Eltrombopag M4 (Glucuronide Conjugate) [periplasm]

478. Glucuronate transport in via proton symport Eltrombopag M4 (Glucuronide Conjugate), periplasmatic
   Eltrombopag M4 (Glucuronide Conjugate) [periplasm] + proton [periplasm] => Eltrombopag M4 (Glucuronide Conjugate) [cytosol] + proton [cytosol]

479. beta-glucuronidase reaction product export Eltrombopag, periplasmatic
   Eltrombopag [cytosol] => Eltrombopag [periplasm]

480. Eltrombopag diffusion extracellular to periplasm
   Eltrombopag [extracellular space] <=> Eltrombopag [periplasm]

481. 17beta-estradiol 3-glucosiduronic acid diffusion extracellular to periplasm
   17beta-estradiol 3-glucosiduronic acid [extracellular space] <=> 17beta-estradiol 3-glucosiduronic acid [periplasm]

482. Glucuronate transport in via proton symport estradiol-17-glucuronide, periplasmatic
   17beta-estradiol 3-glucosiduronic acid [periplasm] + proton [periplasm] => 17beta-estradiol 3-glucosiduronic acid [cytosol] + proton [cytosol]

483. beta-glucuronidase reaction product export estradiol, periplasmatic
   Estradiol c [cytosol] => Estradiol c [periplasm]

484. estradiol diffusion extracellular to periplasm
   Estradiol c [extracellular space] <=> Estradiol c [periplasm]

485. 16-Glucuronide-estriol diffusion extracellular to periplasm
   16-Glucuronide-estriol [extracellular space] <=> 16-Glucuronide-estriol [periplasm]

486. Glucuronate transport in via proton symport estriol-16-glucuronide, periplasmatic
   16-Glucuronide-estriol [periplasm] + proton [periplasm] => 16-Glucuronide-estriol [cytosol] + proton [cytosol]

487. beta-glucuronidase reaction product export estriol, periplasmatic
   Estriol c [cytosol] => Estriol c [periplasm]

488. estriol diffusion extracellular to periplasm
   Estriol c [extracellular space] <=> Estriol c [periplasm]

489. estrone 3-glucosiduronic acid diffusion extracellular to periplasm
   estrone 3-glucosiduronic acid [extracellular space] <=> estrone 3-glucosiduronic acid [periplasm]

490. Glucuronate transport in via proton symport Estrone-3-glucuronide, periplasmatic
   estrone 3-glucosiduronic acid [periplasm] + proton [periplasm] => estrone 3-glucosiduronic acid [cytosol] + proton [cytosol]

491. estrone diffusion extracellular to periplasm
   Estrone cytosol [extracellular space] <=> Estrone cytosol [periplasm]

492. beta-glucuronidase reaction product export estrone, periplasmatic
   Estrone cytosol [cytosol] => Estrone cytosol [periplasm]

493. ethanesulfonate diffusion extracellular to periplasm
   ethanesulfonate [extracellular space] <=> ethanesulfonate [periplasm]

494. ethanesulfonate transport via ABC system, periplasmatic
   ATP [cytosol] + ethanesulfonate [periplasm] + Water [cytosol] => ADP [cytosol] + ethanesulfonate [cytosol] + proton [cytosol] + hydrogenphosphate [cytosol]

495. ethanol diffusion extracellular to periplasm
   Ethanol [extracellular space] <=> Ethanol [periplasm]

496. ethanol reversible transport via proton symport, periplasmatic
   Ethanol [periplasm] + proton [periplasm] <=> Ethanol [cytosol] + proton [cytosol]

497. Ezetimibe Glucuronide diffusion extracellular to periplasm
   Ezetimibe Glucuronide [extracellular space] <=> Ezetimibe Glucuronide [periplasm]

498. Glucuronate transport in via proton symport Ezetimibe Glucuronide, periplasmatic
   Ezetimibe Glucuronide [periplasm] + proton [periplasm] => Ezetimibe Glucuronide [cytosol] + proton [cytosol]

499. beta-glucuronidase reaction product export Ezetimibe, periplasmatic
   Ezetimibe [cytosol] => Ezetimibe [periplasm]

500. Ezetimibe diffusion extracellular to periplasm
   Ezetimibe [extracellular space] <=> Ezetimibe [periplasm]

501. formaldehyde diffusion extracellular to periplasm
   formaldehyde [extracellular space] <=> formaldehyde [periplasm]

502. Free Diffusion, periplasmatic
   formaldehyde [periplasm] <=> formaldehyde [cytosol]

503. 5-Fluorocytosine diffusion extracellular to periplasm
   5-Fluorocytosine [extracellular space] <=> 5-Fluorocytosine [periplasm]

504. 5-fluorocytosine transport via Faciliated Diffusion, periplasmatic
   5-Fluorocytosine [periplasm] <=> 5-Fluorocytosine [cytosol]

505. Fe2+ diffusion extracellular to periplasm
   Fe2+ [extracellular space] <=> Fe2+ [periplasm]

506. iron (II) transport via ABC system, periplasmatic
   ATP [cytosol] + Fe2+ [periplasm] + Water [cytosol] => ADP [cytosol] + Fe2+ [cytosol] + proton [cytosol] + hydrogenphosphate [cytosol]

507. Fe3+ diffusion extracellular to periplasm
   Fe3+ [extracellular space] <=> Fe3+ [periplasm]

508. iron (III) transport via ABC system, periplasmatic, EC 3.6.3.30
   ATP [cytosol] + Fe3+ [periplasm] + Water [cytosol] => ADP [cytosol] + Fe3+ [cytosol] + proton [cytosol] + hydrogenphosphate [cytosol]

509. iron III transport, periplasmatic
   Fe3+ [periplasm] => Fe3+ [cytosol]

510. Ferrichrome diffusion extracellular to periplasm
   Ferrichrome [extracellular space] <=> Ferrichrome [periplasm]

511. Ferrichrome transport via ABC module, periplasmatic, EC 3.6.3.34
   ATP [cytosol] + Ferrichrome [periplasm] + Water [cytosol] => ADP [cytosol] + Ferrichrome [cytosol] + proton [cytosol] + hydrogenphosphate [cytosol]

512. Folate secretion, periplasmatic
   Folate [cytosol] => Folate [periplasm]

513. Folate diffusion extracellular to periplasm
   Folate [extracellular space] <=> Folate [periplasm]

514. Formate diffusion extracellular to periplasm
   Formate [extracellular space] <=> Formate [periplasm]

515. formate transport in via proton symport, periplasmatic
   Formate [periplasm] + proton [periplasm] <=> Formate [cytosol] + proton [cytosol]

516. D-Fructuronate diffusion extracellular to periplasm
   D-Fructuronate [extracellular space] <=> D-Fructuronate [periplasm]

517. D-fructuronate transport via proton symport, reversible, periplasmatic
   D-Fructuronate [periplasm] + proton [periplasm] <=> D-Fructuronate [cytosol] + proton [cytosol]

518. D-Fructose diffusion extracellular to periplasm
   D-Fructose [extracellular space] <=> D-Fructose [periplasm]

519. D-fructose transport via PEP:Pyr PTS, periplasmatic
   D-Fructose [periplasm] + Phosphoenolpyruvate [cytosol] => D-Fructose 1-phosphate [cytosol] + Pyruvate [cytosol]

520. L-Fucose 1-phosphate diffusion extracellular to periplasm
   L-Fucose 1-phosphate [extracellular space] <=> L-Fucose 1-phosphate [periplasm]

521. Fucose 1-phosphate transport via phosphate antiport, periplasmatic
   L-Fucose 1-phosphate [periplasm] + 2 hydrogenphosphate [cytosol] <=> L-Fucose 1-phosphate [cytosol] + 2 hydrogenphosphate [periplasm]

522. Fumarate diffusion extracellular to periplasm
   Fumarate [extracellular space] <=> Fumarate [periplasm]

523. Fumarate transport via proton symport (2 H), periplasmatic
   Fumarate [periplasm] + 2 proton [periplasm] => Fumarate [cytosol] + 2 proton [cytosol]

524. Fumarate transport via diffusion, periplasmatic
   Fumarate [cytosol] <=> Fumarate [periplasm]

525. fumarate irreversible transport via symport, periplasmatic
   Fumarate [periplasm] + proton [periplasm] => Fumarate [cytosol] + proton [cytosol]

526. fluvstatin-glucuronide diffusion extracellular to periplasm
   fluvstatin-glucuronide [extracellular space] <=> fluvstatin-glucuronide [periplasm]

527. Glucuronate transport in via proton symport fluvstatin-glucuronide, periplasmatic
   fluvstatin-glucuronide [periplasm] + proton [periplasm] => fluvstatin-glucuronide [cytosol] + proton [cytosol]

528. des-isopropyl-dihydro-fluvastatin-tetranor-glucuronide diffusion extracellular to periplasm
   des-isopropyl-dihydro-fluvastatin-tetranor-glucuronide [extracellular space] <=> des-isopropyl-dihydro-fluvastatin-tetranor-glucuronide [periplasm]

529. Glucuronate transport in via proton symport des-isopropyl-dihydro-fluvastatin-tetranor-glucuronide, periplasmatic
   des-isopropyl-dihydro-fluvastatin-tetranor-glucuronide [periplasm] + proton [periplasm] => des-isopropyl-dihydro-fluvastatin-tetranor-glucuronide [cytosol] + proton [cytosol]

530. beta-glucuronidase reaction product export des-isopropyl-dihydro-fluvastatin-tetranor, periplasmatic
   des-isopropyl-dihydro-fluvastatin-tetranor [cytosol] => des-isopropyl-dihydro-fluvastatin-tetranor [periplasm]

531. des-isopropyl-dihydro-fluvastatin-tetranor diffusion extracellular to periplasm
   des-isopropyl-dihydro-fluvastatin-tetranor [extracellular space] <=> des-isopropyl-dihydro-fluvastatin-tetranor [periplasm]

532. beta-glucuronidase reaction product export fluvastatin, periplasmatic
   fluvastatin [cytosol] => fluvastatin [periplasm]

533. fluvastatin diffusion extracellular to periplasm
   fluvastatin [extracellular space] <=> fluvastatin [periplasm]

534. D-Glucose 6-phosphate diffusion extracellular to periplasm
   D-Glucose 6-phosphate [extracellular space] <=> D-Glucose 6-phosphate [periplasm]

535. Glucose-6-phosphate transport via phosphate antiport, periplasmatic
   D-Glucose 6-phosphate [periplasm] + 2 hydrogenphosphate [cytosol] => D-Glucose 6-phosphate [cytosol] + 2 hydrogenphosphate [periplasm]

536. D-Galactonate diffusion extracellular to periplasm
   D-Galactonate [extracellular space] <=> D-Galactonate [periplasm]

537. D-galactonate transport via proton symport, reversible, periplasmatic
   D-Galactonate [periplasm] + proton [periplasm] <=> D-Galactonate [cytosol] + proton [cytosol]

538. D-Galactarate diffusion extracellular to periplasm
   D-Galactarate [extracellular space] <=> D-Galactarate [periplasm]

539. galactarate transport in via proton symport, periplasmatic
   D-Galactarate [periplasm] + proton [periplasm] <=> D-Galactarate [cytosol] + proton [cytosol]

540. galactitol diffusion extracellular to periplasm
   galactitol [extracellular space] <=> galactitol [periplasm]

541. Galactitol transport via PEP:Pyr PTS, periplasmatic
   galactitol [periplasm] + Phosphoenolpyruvate [cytosol] => Galactitol 1-phosphate [cytosol] + Pyruvate [cytosol]

542. galacturonate transport in via proton symport, periplasmatic
   D-Galacturonate [cytosol] + proton [cytosol] <=> D-Galacturonate [periplasm] + proton [periplasm]

543. D-Galacturonate diffusion extracellular to periplasm
   D-Galacturonate [extracellular space] <=> D-Galacturonate [periplasm]

544. D-Galactose diffusion extracellular to periplasm
   D-Galactose [extracellular space] <=> D-Galactose [periplasm]

545. D-galactose transport via ABC system, periplasmatic, EC 3.6.3.17
   ATP [cytosol] + D-Galactose [periplasm] + Water [cytosol] => ADP [cytosol] + D-Galactose [cytosol] + proton [cytosol] + hydrogenphosphate [cytosol]

546. Galactose Transport (Uniport), periplasmatic
   D-Galactose [periplasm] <=> D-Galactose [cytosol]

547. D-Galactose Transport via Proton Symport, periplasmatic
   D-Galactose [periplasm] + 2 proton [periplasm] => D-Galactose [cytosol] + 2 proton [cytosol]

548. D-Glucosamine diffusion extracellular to periplasm
   D-Glucosamine [extracellular space] <=> D-Glucosamine [periplasm]

549. D-glucosamine transport via PEP:Pyr PTS, periplasmatic
   D-Glucosamine [periplasm] + Phosphoenolpyruvate [cytosol] => D-Glucosamine 6-phosphate [cytosol] + Pyruvate [cytosol]

550. gamma-butyrobetaine transport, periplasmatic
   gamma-butyrobetaine [cytosol] => gamma-butyrobetaine [periplasm]

551. Glycocholate diffusion extracellular to periplasm
   glycocholate [extracellular space] <=> glycocholate [periplasm]

552. glucuronide-conjugate of 3-methoxy-acetaminophen diffusion extracellular to periplasm
   glucuronide-conjugate of 3-methoxy-acetaminophen [extracellular space] <=> glucuronide-conjugate of 3-methoxy-acetaminophen [periplasm]

553. Glucuronate transport in via proton symport glucuronide-conjugate of 3-methoxy-acetaminophen, periplasmatic
   glucuronide-conjugate of 3-methoxy-acetaminophen [periplasm] + proton [periplasm] => glucuronide-conjugate of 3-methoxy-acetaminophen [cytosol] + proton [cytosol]

554. D-gluconate diffusion extracellular to periplasm
   D-gluconate [extracellular space] <=> D-gluconate [periplasm]

555. D-gluconate transport via proton symport, reversible, periplasmatic
   D-gluconate [periplasm] + proton [periplasm] <=> D-gluconate [cytosol] + proton [cytosol]

556. D-glucarate(2-) diffusion extracellular to periplasm
   D-glucarate(2-) [extracellular space] <=> D-glucarate(2-) [periplasm]

557. glucarate transport in via proton symport, periplasmatic
   D-glucarate(2-) [periplasm] + proton [periplasm] <=> D-glucarate(2-) [cytosol] + proton [cytosol]

558. D-glucuronate diffusion extracellular to periplasm
   D-glucuronate [extracellular space] <=> D-glucuronate [periplasm]

559. glucuronate transport in via proton symport, periplasmatic
   D-glucuronate [periplasm] + proton [periplasm] <=> D-glucuronate [cytosol] + proton [cytosol]

560. D-glucose diffusion extracellular to periplasm
   D-glucose [extracellular space] <=> D-glucose [periplasm]

561. D-glucose transport via ABC system, periplasmatic, EC 3.6.3.17
   ATP [cytosol] + D-glucose [periplasm] + Water [cytosol] => ADP [cytosol] + D-glucose [cytosol] + proton [cytosol] + hydrogenphosphate [cytosol]

562. D-glucose transport via PEP:Pyr PTS, periplasmatic
   D-glucose [periplasm] + Phosphoenolpyruvate [cytosol] => D-Glucose 6-phosphate [cytosol] + Pyruvate [cytosol]

563. L-glutamine diffusion extracellular to periplasm
   L-glutamine [extracellular space] <=> L-glutamine [periplasm]

564. L-glutamine transport via ABC system, periplasmatic, EC 3.6.3.21
   ATP [cytosol] + L-glutamine [periplasm] + Water [cytosol] => ADP [cytosol] + L-glutamine [cytosol] + proton [cytosol] + hydrogenphosphate [cytosol]

565. L-glutamine reversible transport via proton symport, periplasmatic
   L-glutamine [periplasm] + proton [periplasm] <=> L-glutamine [cytosol] + proton [cytosol]

566. Galantamine Glucuronide diffusion extracellular to periplasm
   Galantamine Glucuronide [extracellular space] <=> Galantamine Glucuronide [periplasm]

567. Glucuronate transport in via proton symport Galantamine Glucuronide, periplasmatic
   Galantamine Glucuronide [periplasm] + proton [periplasm] => Galantamine Glucuronide [cytosol] + proton [cytosol]

568. beta-glucuronidase reaction product export Galantamine, periplasmatic
   Galantamine [cytosol] => Galantamine [periplasm]

569. Galantamine diffusion extracellular to periplasm
   Galantamine [extracellular space] <=> Galantamine [periplasm]

570. L-glutamate diffusion extracellular to periplasm
   L-glutamate [extracellular space] <=> L-glutamate [periplasm]

571. L-glutamate transport via ABC system, periplasmatic, EC 3.6.3.21
   ATP [cytosol] + L-glutamate [periplasm] + Water [cytosol] => ADP [cytosol] + L-glutamate [cytosol] + proton [cytosol] + hydrogenphosphate [cytosol]

572. L-glutamate transport in via proton symport, periplasmatic
   L-glutamate [periplasm] + proton [periplasm] => L-glutamate [cytosol] + proton [cytosol]

573. Major Facilitator (Mfs) Tcdb:2.A.18.6.3, periplasmatic
   L-glutamate [periplasm] + Sodium [periplasm] => L-glutamate [cytosol] + Sodium [cytosol]

574. Glycyl-L-asparagine diffusion extracellular to periplasm
   Glycyl-L-asparagine [extracellular space] <=> Glycyl-L-asparagine [periplasm]

575. Glycyl-L-asparagine transport via ABC system, periplasmatic
   ATP [cytosol] + Glycyl-L-asparagine [periplasm] + Water [cytosol] => ADP [cytosol] + Glycyl-L-asparagine [cytosol] + proton [cytosol] + hydrogenphosphate [cytosol]

576. Glycyl-L-aspartate diffusion extracellular to periplasm
   Glycyl-L-aspartate [extracellular space] <=> Glycyl-L-aspartate [periplasm]

577. Glycyl-L-aspartate transport via ABC system, periplasmatic
   ATP [cytosol] + Glycyl-L-aspartate [periplasm] + Water [cytosol] => ADP [cytosol] + Glycyl-L-aspartate [cytosol] + proton [cytosol] + hydrogenphosphate [cytosol]

578. glycine betaine diffusion extracellular to periplasm
   glycine betaine [extracellular space] <=> glycine betaine [periplasm]

Subsystem: Transport, periplasmatic